model_spneumoniaeR6 (BioSystemsUM/biomeneco): Valine, leucine and isoleucine biosynthesis
Organism: an organism or community that the file does not name
14 reactions and 8 genes.

reaction | equation | compartment | EC | gene rule | PMID
(2R,3S)-3-Isopropylmalate+NAD+=>(2S)-2-Isopropyl-3-oxosuccinate+NADH+H+ | (2R,3S)-3-Isopropylmalate + NAD+ → NADH + (2S)-2-Isopropyl-3-oxosuccinate + H+ | inlasmic | 1.1.1.85 | leuB [spr1135] | -
(2S)-2-Isopropyl-3-oxosuccinate=>4-Methyl-2-oxopentanoate+CO2 | (2S)-2-Isopropyl-3-oxosuccinate → 4-Methyl-2-oxopentanoate + CO2 | inlasmic | 1.1.1.85 | leuB [spr1135] or spr1140 | -
4-Methyl-2-oxopentanoate+L-Glutamate=>L-Leucine+2-Oxoglutarate | 4-Methyl-2-oxopentanoate + L-Glutamate → 2-Oxoglutarate + L-Leucine | inlasmic | 2.6.1.42, 2.6.1.6 | ilvE [spr0758] | -
(R)-2,3-Dihydroxy-3-methylpentanoate+NADP+<=>(R)-3-Hydroxy-3-methyl-2-oxopentanoate+NADPH+H+ | NADP+ + (R)-2,3-Dihydroxy-3-methylpentanoate ⇌ H+ + NADPH + (R)-3-Hydroxy-3-methyl-2-oxopentanoate | inlasmic | 1.1.1.86 | ilvC [spr0403] | -
(S)-2-Aceto-2-hydroxybutanoate<=>(R)-3-Hydroxy-3-methyl-2-oxopentanoate | (S)-2-Aceto-2-hydroxybutanoate ⇌ (R)-3-Hydroxy-3-methyl-2-oxopentanoate | inlasmic | 1.1.1.86, 5.4.99.3 | ilvC [spr0403] | -
(R)-2,3-Dihydroxy-3-methylpentanoate=>(S)-3-Methyl-2-oxopentanoicacid+H2O | (R)-2,3-Dihydroxy-3-methylpentanoate → H2O + (S)-3-Methyl-2-oxopentanoic acid | inlasmic | 4.2.1.9 | ilvD [spr1935] | -
(S)-3-Methyl-2-oxopentanoicacid+L-Glutamate=>L-Isoleucine+2-Oxoglutarate | (S)-3-Methyl-2-oxopentanoic acid + L-Glutamate → 2-Oxoglutarate + L-Isoleucine | inlasmic | 2.6.1.42 | ilvE [spr0758] | -
L-Threonine=>2-Oxobutanoate+NH3 | L-Threonine → NH3 + 2-Oxobutanoate | inlasmic | 4.3.1.19 | ilvA [spr0406] | -
Pyruvate+2-Oxobutanoate=>(S)-2-Aceto-2-hydroxybutanoate+CO2 | Pyruvate + 2-Oxobutanoate → (S)-2-Aceto-2-hydroxybutanoate + CO2 | inlasmic | 2.2.1.6 | ilvB [spr0401] and ilvH [spr0402] | -
2Pyruvate=>(S)-2-Acetolactate+CO2 | 2 Pyruvate → (S)-2-Acetolactate + CO2 | inlasmic | 2.2.1.6 | ilvB [spr0401] and ilvH [spr0402] | -
(S)-2-Acetolactate=>3-Hydroxy-3-methyl-2-oxobutanoicacid | (S)-2-Acetolactate → 3-Hydroxy-3-methyl-2-oxobutanoic acid | inlasmic | 1.1.1.86, 5.4.99.3 | ilvC [spr0403] | -
3-Hydroxy-3-methyl-2-oxobutanoicacid+NADPH+H+=>(R)-2,3-Dihydroxy-3-methylbutanoate+NADP+ | 3-Hydroxy-3-methyl-2-oxobutanoic acid + H+ + NADPH → NADP+ + (R)-2,3-Dihydroxy-3-methylbutanoate | inlasmic | 1.1.1.86 | ilvC [spr0403] | -
(R)-2,3-Dihydroxy-3-methylbutanoate=>3-Methyl-2-oxobutanoicacid+H2O | (R)-2,3-Dihydroxy-3-methylbutanoate → H2O + 3-Methyl-2-oxobutanoic acid | inlasmic | 4.2.1.9 | ilvD [spr1935] | -
3-Methyl-2-oxobutanoicacid+L-Glutamate=>L-Valine+2-Oxoglutarate | 3-Methyl-2-oxobutanoic acid + L-Glutamate → L-Valine + 2-Oxoglutarate | inlasmic | 2.6.1.42, 2.6.1.6 | ilvE [spr0758] | -